One subsystem of EMBL GEMs Staphylococcus haemolyticus JCSC1435, a genome-scale metabolic model of Staphylococcus haemolyticus JCSC1435: 21 reactions and 22 genes.
The model file names no subsystems; reactions are grouped by the subsystem or pathway that their identifiers have in BiGG, VMH, KEGG or MetaCyc, so a group may be only a fragment of its pathway.

1. Phosphoribosylaminoimidazole carboxylase (mutase rxn), EC 5.4.99.18
   5-amino-1-(5-phospho-D-ribosyl)imidazole-4-carboxylate ⇌ 5-phosphoribosyl-5-carboxyaminoimidazole  (cytosol)
   Genes: purE

2. Aspartate carbamoyltransferase, EC 2.1.3.2
   L-Aspartate + Carbamoyl phosphate → N-Carbamoyl-L-aspartate + H+ + Phosphate  (cytosol)
   Genes: WP_011275999.1

3. Dihydroorotase, EC 3.5.2.3
   (S)-Dihydroorotate + H2O ⇌ N-Carbamoyl-L-aspartate + H+  (cytosol)
   Genes: EQ029_RS08030

4. Dihydroorotic acid (menaquinone-8)
   (S)-Dihydroorotate + Menaquinone 8 → Menaquinol 8 + Orotate  (cytosol)
   Genes: WP_011274796.1

5. Orotate phosphoribosyltransferase, EC 2.4.2.10
   Orotidine 5'-phosphate + Diphosphate ⇌ Orotate + 5-Phospho-alpha-D-ribose 1-diphosphate  (cytosol)
   Genes: pyrE

6. Glutamine phosphoribosyldiphosphate amidotransferase, EC 2.4.2.14
   L-Glutamine + H2O + 5-Phospho-alpha-D-ribose 1-diphosphate → L-Glutamate + Diphosphate + 5-Phospho-beta-D-ribosylamine  (cytosol)
   Genes: WP_011276160.1

7. Phosphoribosylglycinamide synthase, EC 6.3.4.13
   ATP + Glycine + 5-Phospho-beta-D-ribosylamine ⇌ ADP + N1-(5-Phospho-D-ribosyl)glycinamide + H+ + Phosphate  (cytosol)
   Genes: purD

8. Phosphoribosylglycinamide formyltransferase, EC 2.1.2.2
   10-Formyltetrahydrofolate + N1-(5-Phospho-D-ribosyl)glycinamide ⇌ N2-Formyl-N1-(5-phospho-D-ribosyl)glycinamide + H+ + 5,6,7,8-Tetrahydrofolate  (cytosol)
   Genes: purN

9. Phosphoribosylformylglycinamidine synthase, EC 6.3.5.3
   ATP + N2-Formyl-N1-(5-phospho-D-ribosyl)glycinamide + L-Glutamine + H2O → ADP + 2-(Formamido)-N1-(5-phospho-D-ribosyl)acetamidine + L-Glutamate + H+ + Phosphate  (cytosol)
   Genes: WP_011276161.1 and purQ and purS

10. Phosphoribosylaminoimidazole synthase, EC 6.3.3.1
   ATP + 2-(Formamido)-N1-(5-phospho-D-ribosyl)acetamidine → ADP + 5-amino-1-(5-phospho-D-ribosyl)imidazole + 2 H+ + Phosphate  (cytosol)
   Genes: purM

11. Phosphoribosylaminoimidazole carboxylase, EC 6.3.4.18
   5-amino-1-(5-phospho-D-ribosyl)imidazole + ATP + Bicarbonate → 5-phosphoribosyl-5-carboxyaminoimidazole + ADP + H+ + Phosphate  (cytosol)
   Genes: purK

12. Phosphoribosylaminoimidazolecarboxamide formyltransferase, EC 2.1.2.3
   10-Formyltetrahydrofolate + 5-Amino-1-(5-Phospho-D-ribosyl)imidazole-4-carboxamide ⇌ 5-Formamido-1-(5-phospho-D-ribosyl)imidazole-4-carboxamide + 5,6,7,8-Tetrahydrofolate  (cytosol)
   Genes: purH

13. IMP cyclohydrolase, EC 3.5.4.10
   H2O + IMP ⇌ 5-Formamido-1-(5-phospho-D-ribosyl)imidazole-4-carboxamide  (cytosol)
   Genes: purH

14. Orotidine-5'-phosphate decarboxylase, EC 4.1.1.23
   H+ + Orotidine 5'-phosphate → CO2 + UMP  (cytosol)
   Genes: WP_011275995.1

15. Phosphoribosylaminoimidazolesuccinocarboxamide synthase, EC 6.3.2.6
   5-amino-1-(5-phospho-D-ribosyl)imidazole-4-carboxylate + L-Aspartate + ATP → (S)-2-[5-Amino-1-(5-phospho-D-ribosyl)imidazole-4-carboxamido]succinate + ADP + H+ + Phosphate  (cytosol)
   Genes: purC

16. Adenylosuccinate lyase, EC 4.3.2.2
   (S)-2-[5-Amino-1-(5-phospho-D-ribosyl)imidazole-4-carboxamido]succinate ⇌ 5-Amino-1-(5-Phospho-D-ribosyl)imidazole-4-carboxamide + Fumarate  (cytosol)
   Genes: WP_011275349.1

17. Adenylsuccinate lyase, EC 4.3.2.2
   N6-(1,2-Dicarboxyethyl)-AMP ⇌ AMP + Fumarate  (cytosol)
   Genes: WP_011275349.1

18. Adenylosuccinate synthase, EC 6.3.4.4
   L-Aspartate + GTP + IMP → N6-(1,2-Dicarboxyethyl)-AMP + GDP + 2 H+ + Phosphate  (cytosol)
   Genes: EQ029_RS00080

19. GMP reductase, EC 1.7.1.7
   GMP + 2 H+ + NADPH → IMP + NADP+ + Ammonium  (cytosol)
   Genes: WP_011275861.1

20. IMP dehydrogenase, EC 1.1.1.205
   H2O + IMP + NAD+ → H+ + NADH + Xanthosine 5'-phosphate  (cytosol)
   Genes: WP_011275519.1 or WP_011276829.1

21. GMP synthase, EC 6.3.5.2
   ATP + L-Glutamine + H2O + Xanthosine 5'-phosphate → AMP + L-Glutamate + GMP + 2 H+ + Diphosphate  (cytosol)
   Genes: guaA

Subsystem: Purine and Pyrimidine Biosynthesis